constrainedNodule (diCenzo-Lab/011_2023_Soybean_FBA): Exchange and demand reactions
Organism: an organism or community that the file does not name
13 reactions.

Boundary reactions, cytosol, both ways: Leave_CARBON-DIOXIDE; Leave_OXYGEN-MOLECULE; Root_CARBON-DIOXIDE; Root_WATER; Root_OXYGEN-MOLECULE; Nodule_MNXM13; Nodule_MNXM2; Nodule_MNXM4; Nodule_MNXM724.

Boundary reactions, compartment p, enters the system: Leave_Photon.

Boundary reactions, cytosol, leaves the system: Leave_BiomassShoot; BiomassTotal; Root_BiomassRoot.